AGORA2 Streptococcus agalactiae FSL S3 026, a genome-scale metabolic model of Streptococcus agalactiae FSL S3 026: subsystems with one or two reactions

Benzoate degradation
- 2-Hydroxymuconate <=> 4-Oxalocrotonate in the cytosol. 4-oxalocrotonate tautomerase (EC 5.3.2.6), encoded by SAG0012_RS0100315.
- 2-Carboxy-2,5-dihydro-5-oxofuran-2-acetate + H+ => 5-Oxo-4,5-dihydrofuran-2-acetate + CO2 in the cytosol. 4-carboxymuconolactone decarboxylase (EC 4.1.1.44), encoded by SAG0012_RS0111675 or WP_000660664.1.

Zeatin biosynthesis
- ATP + Dimethylallyl diphosphate + H+ <=> Isopentenyladenosine-5-triphosphate + Diphosphate in the cytosol. 2-Isopentenyl-diphosphate:ATP delta2-isopentenyltransferase, encoded by WP_000690156.1 or SAG0012_RS0111860.
- ADP + Dimethylallyl diphosphate + H+ <=> Isopnetenyladenosine-5-diphosphate + Diphosphate in the cytosol. 2-Isopentenyl-diphosphate:ADP delta2-isopentenyltransferase, encoded by WP_000690156.1 or SAG0012_RS0111860.

Toluene degradation
- (Hydroxymethylphenyl)succinyl-CoA + NAD+ <=> Benzoylsuccinyl-CoA + H+ + NADH in the cytosol. (3S)-3-Hydroxyacyl-CoA:NAD+ oxidoreductase, encoded by SAG0012_RS0108580.
- 4-Methylmuconolactone <=> 3-Methylmuconolactone in the cytosol. 4-Carboxymethyl-4-methylbut-2-en-1,4-olide methylmutase, encoded by WP_001182533.1.

Carbon fixation pathways in prokaryotes
- 3-hydroxypropanoyl-CoA(4-) <=> H2O + acryloyl-CoA(4-) in the cytosol. 3-Hydroxypropionyl-CoA hydro-lyase, encoded by WP_000667361.1.

Aminobenzoate degradation
- 4-nitrophenyl phosphate(2-) + H2O => H+ + phosphate + 4-Hydroxynitrobenzene, p-Nitrophenol in the cytosol. 4-Nitrophenyl phosphate phosphohydrolase (EC 3.1.3.1, 3.1.3.2, 3.1.3.41), encoded by WP_000721256.1.
- Benzaldehyde cyanohydrin <=> Benzaldehyde + hydrogen cyanide in the cytosol. Mandelonitrile benzaldehyde-lyase, encoded by WP_000934324.1.

Plant polysaccharide degradation
- Apigenin 7-O-beta-D-glucoside + UDP-apiose <=> Apigenin 7-O-[beta-D-apiosyl-(1->2)-beta-D-glucoside] + H+ + UDP in the cytosol. UDP-apiose:apigenin 7-O-beta-D-glucoside 2-O-beta-D-apiofuranosyltransferase, encoded by SAG0012_RS0100405.
- Digalacturonate + H2O <=> 2 D-Galacturonate in the cytosol. Digalacturonate hydrolase, encoded by SAG0012_RS0105920.

N-glycan degradation
- CMP-N-acetyl-beta-neuraminate(2-) + alpha-N-acetylneuraminosyl-(2->3)-beta-D-galactosyl-(1->4)-beta-D-glucosylceramide(1-) <=> CMP + GD3 + H+ in the cytosol. CMP-N-acetylneuraminate:alpha-N-acetylneuraminyl-2,3-beta-D-galactoside alpha-2,8-N-acetylneuraminyltransferase, encoded by SAG0012_RS0101500.
- alpha-N-Acetylneuraminyl-2,3-beta-D-galactosyl-R + CMP-N-acetyl-beta-neuraminate(2-) <=> alpha-N-Acetylneuraminyl-2,8-alpha-N-acetylneuraminyl-2,3-beta-D- galactosyl-R + CMP + H+ in the cytosol. CMP-N-acetylneuraminate:alpha-N-acetylneuraminyl-2,3-beta-D-galactoside alpha-2,8-N-acetylneuraminyltransferase, encoded by SAG0012_RS0101500.

Biotin metabolism
- Holocarboxylase (biotin covalent bound to Lys residue of apoC) + ATP + Bicarbonate => ADP + Carboxybiotin-carboxyl-carrier protein + H+ + phosphate in the cytosol. biotin-carboxyl-carrier-protein:carbon-dioxide ligase (ADP-forming), encoded by (SAG0012_RS0102245 and SAG0012_RS0100755 and SAG0012_RS0100765 and unknown gene) or WP_001084001.1.
- S-Adenosyl-L-methionine + Dethiobiotin + Sulfur => Biotin + 5-Deoxyadenosine + H+ + L-methionine in the cytosol. Biotin synthase (EC 2.8.1.6), encoded by 876138.3.517.peg.

Atrazine degradation
- Biuret + H2O <=> Allophanate + Ammonium in the cytosol. biuret amidohydrolase, encoded by SAG0012_RS0104065 or WP_000594936.1 or def or SAG0012_RS0101010.
- Biuret + H2O + H+ <=> CO2 + Ammonium + Urea in the cytosol. Biuret amidohydrolase, encoded by SAG0012_RS0101010 or def or WP_000594936.1 or SAG0012_RS0104065.

C5-branched dibasic acid metabolism
- (3S)-Citryl-CoA <=> Acetyl-CoA + H+ + Oxaloacetate in the cytosol. (3S)-citryl-CoA oxaloacetate-lyase (acetyl-CoA-forming), encoded by WP_000134321.1 or SAG0012_RS0106080.
- 2-Oxobutanoate + CO2 <=> H+ + Methyloxaloacetate in the cytosol. methyloxaloacetate carboxy-lyase (2-oxobutanoate-forming), encoded by SAG0012_RS0101250 or WP_000348816.1.

Steroid metabolism
- 25(S)-trihydroxycoprostanoyl-CoA + NAD+ <=> 3a,7a-Dihydroxy-5b-24-oxocholestanoyl-CoA + H+ + NADH in the cytosol. 3alpha,7alpha,24-trihydroxy-5beta-cholestanoyl-CoA oxidoreductase (NAD), encoded by SAG0012_RS0108580.

tRNA Charging
- L-Glutamyl-tRNA(Glu) + H+ + NADPH => L-Glutamate 1-semialdehyde + NADP+ + tRNA (Glu) in the cytosol. glutamyl-tRNA reductase (EC 1.2.1.70), no gene assigned.
- ATP + L-glutamate + tRNA (Glu) => AMP + L-Glutamyl-tRNA(Glu) + Diphosphate in the cytosol. Glutamyl-tRNA synthetase (EC 6.1.1.17), encoded by SAG0012_RS0111220.

Sphingolipid metabolism
- H2O + sphingomyelin betaine => choline phosphate(1-) + N-acylsphingosine + H+ in the cytosol. Sphingomyelin Phosphodiesterase (EC 3.1.4.12), encoded by SAG0012_RS0105635 or WP_000033927.1.

Bile acid synthesis
- 3a,7a-Dihydroxy-5b-24-oxocholestanoyl-CoA + CoA => chenodeoxycholoyl coenzyme a + Propanoyl-CoA in the cytosol. Propanoyl Coenzyme A C-Acyltransferase cytosolic, encoded by WP_000136503.1.
- NAD+ + 5beta-cholestane-3alpha,7alpha,26-triol <=> H+ + NADH + 3alpha,7alpha-dihydroxy-5beta-cholestan-26-al in the cytosol. Alcohol Dehydrogenase Bile Acid Biosynthesis, encoded by SAG0012_RS0106225 or SAG0012_RS0106475 or WP_001200715.1 or WP_029749680.1 or SAG0012_RS0106470.

Biosynthesis of siderophore group nonribosomal peptides
- H2O + Isochorismate => 2,3-Dihydro-2,3-dihydroxybenzoate + Pyruvate in the cytosol. isochorismatase (EC 3.3.2.1), encoded by WP_000128165.1 or WP_000158744.1 or SAG0012_RS0108645.

Lipopolysaccharide biosynthesis
- CTP + 3-Deoxy-D-manno-2-octulosonate => CMP-3-deoxy-D-manno-octulosonate + Diphosphate in the cytosol. 3-deoxy-manno-octulosonate cytidylyltransferase (EC 2.7.7.38), encoded by SAG0012_RS0101565 or QOR44_RS09075.
- dTDP-4-dehydro-6-deoxy-L-mannose(2-) + H+ + NADPH <=> dTDP-L-rhamnose + NADP+ in the cytosol. dTDP-4-dehydrorhamnose reductase, reversible (EC 1.1.1.133), encoded by SAG0012_RS0105800 or SAG0012_RS0105800.

Histone phosphorylation
- Protein serine <=> [Protein]-D-serine in the cytosol. [Protein]-L-serine epimerase, encoded by racE or SAG0012_RS0108925.
- ATP + Protein histidine => ADP + H+ + Protein N-pros-phosphohistidine in the cytosol. ATP:protein-L-histidine N(pi)-phosphotransferase, encoded by WP_000047534.1 or SAG0012_RS0105990.

Limonene and pinene degradation
- cis-2-Methyl-5-isopropylhexa-2,5-dienal + H2O + NAD+ <=> cis-2-Methyl-5-isopropylhexa-2,5-dienoic acid + 2 H+ + NADH in the cytosol. cis-2-Methyl-5-isopropylhexa-2,5-dienal dehydrogenase, encoded by WP_000542445.1 or SAG0012_RS0109675.
- H2O + NAD+ + trans-2-Methyl-5-isopropylhexa-2,5-dienal <=> 2 H+ + NADH + trans-2-Methyl-5-isopropylhexa-2,5-dienoic acid in the cytosol. trans-2-Methyl-5-isopropylhexa-2,5-dienal dehydrogenase, encoded by WP_000542445.1 or SAG0012_RS0109675.

Primary amine metabolism
- H2O + N-Methyl-2-oxoglutaramate <=> 2-Oxoglutarate + methylammonium in the cytosol. N-Methyl-2-oxoglutaramate methylamidohydrolase, encoded by QOR44_RS07870 or WP_000392202.1 or WP_000134094.1 or WP_000511832.1 or WP_000758179.1 or WP_000724737.1 or WP_000824617.1 or WP_000656706.1.

Citric acid cycle
- ITP(3-) + Oxaloacetate => CO2 + IDP(3-) + Phosphoenolpyruvate in the cytosol. ITP oxaloacetate carboxy lyase adding ITP phosphoenolpyruvate forming, irreversible, encoded by SAG0012_RS0109615 or WP_000595815.1.

Unassigned
- H+ + Oxaloacetate => CO2 + Pyruvate in the cytosol. Oxaloacetate Decarboxylase (EC 1.1.1.38, 1.1.1.40, 4.1.1.-, 4.1.1.3), encoded by WP_000348816.1 or SAG0012_RS0101250.
- ATP + D-glycerate => 3-Phospho-D-glycerate + ADP + H+ in the cytosol. ATP:(R)-Glycerate 3-Phosphotransferase Ec:2.7.1.31, encoded by WP_000869899.1 or SAG0012_RS0110150 or SAG0012_RS0109780 or SAG0012_RS0105415 or SAG0012_RS0106970.

Cyanoamino acid metabolism
- (Z)-Phenylacetaldehyde oxime <=> Benzyl cyanide + H2O in the cytosol. (Z)-phenylacetaldehyde-oxime hydro-lyase, encoded by WP_000625946.1 or WP_017643312.1 or SAG0012_RS0108525.

Oxidative phosphorylation
- H2O + Diphosphate => H+ + 2 phosphate in the cytosol. Inorganic Diphosphatase (EC 3.6.1.1), encoded by QOR44_RS06870 or SAG0012_RS0102130.

Lipoate metabolism
- ATP + Lipoate <=> lipoyl-AMP(1-) + Diphosphate in the cytosol. RE1944 (EC 2.3.1.65), encoded by SAG0012_RS0106690 or SAG0012_RS0109655.

Selenoamino acid metabolism
- H2O + Se-Adenosylselenohomocysteine => Adenosine + Selenohomocysteine in the cytosol. Se-Adenosylselenohomocysteine Hydrolase (EC 3.3.1.1), encoded by WP_000158744.1 or SAG0012_RS0108645 or WP_000128165.1.
- ATP + H+ + selenate => Adenylylselenate + Diphosphate in the cytosol. Selenate Adenylyltransferase (EC 2.7.7.4), encoded by neuA.

ROS detoxification
- 2 H+ + 2 superoxide => Hydrogen peroxide + O2 in the cytosol. Superoxide Dismutase (EC 1.15.1.1), encoded by SAG0012_RS0110125.
- Hydrogen peroxide + Reduced thioredoxin => 2 H2O + Oxidized thioredoxin in the cytosol. hydrogen peroxide reductase (thioredoxin) (EC 1.11.1.7), encoded by SAG0012_RS0104825.

Taurine and hypotaurine metabolism
- H2O + Hypotaurine + NAD+ <=> H+ + NADH + Taurine in the cytosol. Hypotaurine:NAD+ Oxidoreductase, encoded by WP_000043884.1.
- L-arginine + Taurine <=> Ornithine + Taurocyamine in the cytosol. L-arginine:taurine amidinotransferase, encoded by fsa or SAG0012_RS0105305 or SAG0012_RS0103010.

Others
- ATP + Dephospho-CoA + H+ <=> Adenine + 2-(5-triphosphoribosyl)-3-dephospho-CoA in the cytosol. triphosphoribosyl-dephospho-CoA synthase, encoded by upp or SAG0012_RS0108995 or SAG0012_RS0103110 or QOR44_RS02145.
- H2O + Peptide-L-methionine + Oxidized thioredoxin <=> Peptide-L-methionine (R)-S-oxide + Reduced thioredoxin in the cytosol. Peptide-methionine thioredoxin-disulfide S-oxidoreductase, encoded by SAG0012_RS0110530.

CoA catabolism
- N-[(R)-pantothenoyl]-L-cysteinate + ATP <=> N-((R)-4-Phosphopantothenoyl)-L-cysteine + ADP + H+ in the cytosol. ATP:Pantothenate 4-Phosphotransferase (EC 2.7.1.33), encoded by SAG0012_RS0103650.